Methionine Metabolism in an organism or community that the file does not name
Subsystem of SRR9275450.asm1 (Gibbons-Lab/2021_microbiome_course_data), a genome-scale metabolic model of an organism or community that the file does not name. It holds 28 reactions and 19 genes.
The model file names no subsystems; reactions are grouped by the subsystem or pathway that their identifiers have in BiGG, VMH, KEGG or MetaCyc, so a group may be only a fragment of its pathway.

reaction | equation | compartment | EC | gene rule | PMID
Acireductone dioxygenase | 1,2-Dihydroxy-5-(methylthio)pent-1-en-3-one + O2 -> 4-Methylthio-2-oxobutanoate + Formate + H+ | cytosol | 1.13.11.54 | - | -
Methionine transaminase | 4-Methylthio-2-oxobutanoate + L-Glutamate <-> 2-Oxoglutarate + H+ + L-Methionine | cytosol | 2.6.1.5, 2.6.1.57 | k141_75_21 | -
Methionine adenosyltransferase | ATP + H2O + L-Methionine -> S-Adenosyl-L-methionine + Phosphate + Diphosphate | cytosol | 2.5.1.6 | k141_27_66 | -
Cytosine 5 methyltransferase | S-Adenosyl-L-methionine + Cytosine <-> 5-Methylcytosine + S-Adenosyl-L-homocysteine + H+ | cytosol | 2.1.1.37 | - | -
S-adenosylhomocysteine nucleosidase | S-Adenosyl-L-homocysteine + H2O -> Adenine + S-Ribosyl-L-homocysteine | cytosol | 3.2.2.9 | k141_68_154 or k141_69_109 | -
S-ribosylhomocysteine cleavage enzyme | S-Ribosyl-L-homocysteine -> 4,5-dihydroxy-2,3-pentanedione + L-Homocysteine | cytosol | 4.4.1.21 | k141_68_159 | -
Adenosylhomocysteinase | S-Adenosyl-L-homocysteine + H2O <-> Adenosine + L-Homocysteine | cytosol | 3.3.1.1 | k141_68_122 | -
Cystathionine beta synthase | L-Homocysteine + L-Serine -> L-Cystathionine + H2O | cytosol | 4.2.1.22 | k141_68_163 | -
Cystathionine g lyase | L-Cystathionine + H2O -> 2-Oxobutanoate + L-Cysteine + Ammonium | cytosol | 4.4.1.1 | k141_15_50 or k141_21_121 or k141_68_162 | -
Metb1 (rev) | O Acetyl L homoserine + L-Cysteine <-> Acetate + L-Cystathionine + H+ | cytosol | 2.5.1.48 | k141_15_50 | -
HCYSS2 | Acetate + H+ + L-Homocysteine + Sulfite + Oxidized thioredoxin -> O Acetyl L homoserine + Reduced thioredoxin + Thiosulfate | cytosol | - | k141_47_33 | -
O acetylhomoserine  thiol  lyase | O Acetyl L homoserine + Methanethiol -> Acetate + H+ + L-Methionine | cytosol | 2.5.1.49 | k141_47_33 | -
Methionine g lyase | H2O + L-Methionine -> 2-Oxobutanoate + Methanethiol + Ammonium | cytosol | 4.4.1.11 | k141_15_50 or k141_47_33 or k141_68_162 | -
MS_1 | L-Homocysteine + 5 Methyltetrahydropteroyltri L glutamate C25H36N8O12 <-> Tetrahydropteroyltri L glutamate C24H34N8O12 + L-Methionine | cytosol | - | k141_68_37 | -
O acetylhomoserine  thiol  lyase | O Acetyl L homoserine + Hydrogen sulfide -> Acetate + H+ + L-Homocysteine | cytosol | 2.5.1.49 | k141_15_50 or k141_47_33 or k141_68_162 | -
Homocysteine S-methyltransferase | S-Adenosyl-L-methionine + L-Homocysteine -> S-Adenosyl-L-homocysteine + H+ + L-Methionine | cytosol | 2.1.1.10 | k141_61_25 | -
Homocysteine Methyltransferase | L-Homocysteine + S-Methyl-L-methionine -> H+ + 2 L-Methionine | cytosol | 2.1.1.10 | - | -
Methionine synthase | 5-Methyltetrahydrofolate + L-Homocysteine -> H+ + L-Methionine + 5,6,7,8-Tetrahydrofolate | cytosol | 2.1.1.13 | k141_31_5 | -
5 methyltetrahydropteroyltriglutamate homocysteine S methyltransferase | L-Homocysteine + 5 Methyltetrahydropteroyltri L glutamate C25H36N8O12 -> Tetrahydropteroyltri L glutamate C24H34N8O12 + L-Methionine | cytosol | 2.1.1.14 | k141_31_5 | -
O succinylhomoserine lyase  H2S | Hydrogen sulfide + O-Succinyl-L-homoserine <-> L-Homocysteine + Succinate + H+ | cytosol | 2.5.1.-, 2.5.1.48 | k141_15_50 or k141_68_162 | -
O-succinylhomoserine lyase (H2S) | Hydrogen sulfide + O-Succinyl-L-homoserine <-> H+ + L-Homocysteine + Succinate | cytosol | 2.5.1.-, 2.5.1.48 | k141_15_50 or k141_47_33 | -
L-methionine-S-oxide reductase | L-Methionine Sulfoxide + Reduced thioredoxin -> H2O + L-Methionine + Oxidized thioredoxin | cytosol | 1.8.4.13, 1.8.4.14 | k141_26_2 | -
L-methionine-R-sulfoxide reductase | L-methionine-R-sulfoxide + Reduced thioredoxin -> H2O + L-Methionine + Oxidized thioredoxin | cytosol | 1.8.4.14 | k141_26_2 | -
Cystathionine b-lyase | L-Cystathionine + H2O -> L-Homocysteine + Ammonium + Pyruvate | cytosol | 4.4.1.8 | k141_15_50 or k141_34_27 or k141_65_20 or k141_76_5 | -
O-succinylhomoserine lyase (L-cysteine) | L-Cysteine + O-Succinyl-L-homoserine -> L-Cystathionine + H+ + Succinate | cytosol | 2.5.1.48 | k141_15_50 or k141_47_33 or k141_68_162 | -
Homoserine O trans acetylase | Acetyl-CoA + L-Homoserine -> O Acetyl L homoserine + CoA | cytosol | 2.3.1.31 | k141_47_33 or k141_69_64 | -
Homoserine O-succinyltransferase | L-Homoserine + Succinyl-CoA -> CoA + O-Succinyl-L-homoserine | cytosol | 2.3.1.46 | k141_69_64 | -
O succinylhomoserine lyase  elimination   reversible | H2O + O-Succinyl-L-homoserine -> 2-Oxobutanoate + H+ + Ammonium + Succinate | cytosol | 2.5.1.48, 4.2.99.9 | k141_15_50 or k141_68_162 | -

Genes: k141_68_154, k141_69_109, k141_68_122, k141_47_33, k141_15_50, k141_68_162, k141_75_21, k141_21_121, k141_34_27, k141_65_20, k141_76_5, k141_68_163, k141_61_25, k141_69_64, k141_27_66, k141_31_5, k141_26_2, k141_68_37, k141_68_159